One subsystem of Lactobacillus sp. UBA5813 (Tjmoutinho/Lactobacillus), a genome-scale metabolic model of Lactobacillus sp. UBA5813: 7 reactions and 6 genes.
The model file names no subsystems; reactions are grouped by the subsystem or pathway that their identifiers have in BiGG, VMH, KEGG or MetaCyc, so a group may be only a fragment of its pathway.

1. Succinate-semialdehyde:NADP+ oxidoreductase, EC 1.2.1.16, 1.2.1.79
   H2O + NADP + 4-Oxobutanoate -> NADPH + Succinate + 2 H+  (cytosol)
   Genes: 1946729_._3_._peg_._1252

2. L-Aspartate:ammonia ligase (AMP-forming), EC 6.3.1.1, 6.3.5.4
   ATP + NH3 + L-Aspartate -> PPi + AMP + 2 H+ + L-Asparagine  (cytosol)
   Genes: 1946729_._3_._peg_._329

3. Succinate-semialdehyde:NAD+ oxidoreductase, EC 1.2.1.16, 1.2.1.24
   H2O + NAD + 4-Oxobutanoate -> NADH + Succinate + 2 H+  (cytosol)
   Genes: 1946729_._3_._peg_._1252

4. Carbon-dioxide:ammonia ligase (ADP-forming,carbamate-phosphorylating), EC 6.3.4.16, 6.3.4.16-
   H2O + 2 ATP + CO2 + NH3 <-> 2 ADP + Phosphate + 3 H+ + Carbamoylphosphate  (cytosol)
   Genes: 1946729_._3_._peg_._503

5. L-Aspartate:2-oxoglutarate aminotransferase, EC 2.6.1.1
   2-Oxoglutarate + L-Aspartate <-> L-Glutamate + Oxaloacetate  (cytosol)
   Genes: 1946729_._3_._peg_._493

6. L-Glutamate:ammonia ligase (ADP-forming), EC 6.3.1.2
   ATP + NH3 + L-Glutamate -> ADP + Phosphate + L-Glutamine + H+  (cytosol)
   Genes: 1946729_._3_._peg_._689

7. L-aspartate:L-glutamine amido-ligase (AMP-forming), EC 6.3.5.4
   H2O + ATP + L-Aspartate + L-Glutamine -> PPi + AMP + L-Glutamate + 2 H+ + L-Asparagine  (cytosol)
   Genes: 1946729_._3_._peg_._1012

Subsystem: Alanine, aspartate and glutamate metabolism